One subsystem of Gut microbiome atlas model msp_1234, a genome-scale metabolic model of Parvimonas micra (metagenomic species pangenome msp_1234): 48 reactions.
The model file names no subsystems; reactions are grouped by the subsystem or pathway that their identifiers have in BiGG, VMH, KEGG or MetaCyc, so a group may be only a fragment of its pathway.

1. rxn00107, EC 2.7.4.6
   ATP + 2'-Deoxy-5-hydroxymethylcytidine-5'-diphosphate <=> ADP + 2'-Deoxy-5-hydroxymethylcytidine-5'-triphosphate  (cytosol)

2. ATP:nucleoside-diphosphate phosphatransferase, EC 2.7.4.6
   ATP + UDP <=> ADP + UTP  (cytosol)

3. UTP:cytidine 5'-phosphotransferase, EC 2.7.1.48
   UTP + Cytidine => UDP + CMP  (cytosol)

4. UTP:ammonia ligase(ADP-forming), EC 6.3.4.2
   ATP + NH3 + UTP <=> ADP + Phosphate + CTP + 2 H+  (cytosol)

5. ATP:nucleoside-diphosphate phosphatransferase, EC 2.7.4.6
   ATP + CDP <=> ADP + CTP  (cytosol)

6. UTP:ammonia ligase(ADP-forming), EC 6.3.4.2
   H2O + ATP + L-Glutamine + UTP => ADP + Phosphate + L-Glutamate + CTP + 2 H+  (cytosol)

7. UTP:uridine 5'-phosphotransferase, EC 2.7.1.48
   UTP + Uridine => UDP + UMP  (cytosol)

8. ATP:nucleoside-phosphate phosphotransferase, EC 2.7.4.4, 2.7.4.14, 2.7.4.22, 2.7.4.-
   ATP + UMP <=> ADP + UDP  (cytosol)

9. Uridine 5'-monophosphate phosphohydrolase, EC 3.1.3.5, 3.1.3.5
   H2O + UMP => Phosphate + H+ + Uridine  (cytosol)

10. ATP:uridine 5'-phosphotransferase, EC 2.7.1.48
   ATP + Uridine => ADP + UMP  (cytosol)

11. Orotidine-5'-phosphate carboxy-lyase, EC 4.1.1.23
   H+ + Orotidylic acid <=> CO2 + UMP  (cytosol)

12. GTP:uridine 5'-phosphotransferase, EC 2.7.1.48
   GTP + Uridine => GDP + UMP  (cytosol)

13. ITP:uridine 5'-phosphotransferase, EC 2.7.1.48
   ITP + Uridine => IDP + UMP  (cytosol)

14. Uridine:orthophosphate ribosyltransferase, EC 2.4.2.2, 2.4.2.3
   Phosphate + H+ + Uridine <=> Uracil + Ribose 1-phosphate  (cytosol)

15. deoxyuridine:orthophosphate 2-deoxy-D-ribosyltransferase, EC 2.4.2.1, 2.4.2.4, 2.4.2.23, 2.4.2.2
   Phosphate + H+ + Deoxyuridine <=> Uracil + deoxyribose-1-phosphate  (cytosol)

16. dGTP:uridine 5'-phosphotransferase, EC 2.7.1.48
   dGTP + Uridine => UMP + dGDP  (cytosol)

17. dUTP:uridine 5'-phosphotransferase, EC 2.7.1.48
   Uridine + dUTP => UMP + dUDP  (cytosol)

18. ATP:dTMP phosphotransferase, EC 2.7.4.4, 2.7.4.9
   ATP + dUMP <=> ADP + dUDP  (cytosol)

19. ATP:nucleoside-diphosphate phosphatransferase, EC 2.7.4.6
   ATP + dUDP <=> ADP + dUTP  (cytosol)

20. dUTP nucleotidohydrolase, EC 3.6.1.19, 3.6.1.23
   H2O + dUTP => PPi + dUMP  (cytosol)

21. 5'-nucleotidase (dUMP), EC 3.1.3.5, 3.1.3.5
   H2O + dUMP => Phosphate + H+ + Deoxyuridine  (cytosol)

22. ATP:deoxyuridine 5'-phosphotransferase, EC 2.7.1.21
   ATP + Deoxyuridine => ADP + dUMP  (cytosol)

23. dUTP:cytidine 5'-phosphotransferase, EC 2.7.1.48
   dUTP + Cytidine => CMP + dUDP  (cytosol)

24. Ribonucleotide reductase: UTP, EC 1.17.4.2
   UTP + trdrd => H2O + dUTP + trdox  (cytosol)

25. Cytidine-5'-monophosphate phosphoribo(deoxyribo)hydrolase, EC 3.2.2.10
   H2O + CMP <=> ribose-5-phosphate + Cytosine  (cytosol)

26. Cytidine-5'-monophosphate phosphohydrolase, EC 3.1.3.5, 3.1.3.5
   H2O + CMP => Phosphate + H+ + Cytidine  (cytosol)

27. ATP:cytidine 5'-phosphotransferase, EC 2.7.1.48
   ATP + Cytidine => ADP + CMP  (cytosol)

28. GTP:cytidine 5'-phosphotransferase, EC 2.7.1.48
   GTP + Cytidine => GDP + CMP  (cytosol)

29. ITP:cytidine 5'-phosphotransferase, EC 2.7.1.48
   ITP + Cytidine => CMP + IDP  (cytosol)

30. Cytidine aminohydrolase, EC 3.5.4.5
   H2O + H+ + Cytidine => NH3 + Uridine  (cytosol)

31. dGTP:cytidine 5'-phosphotransferase, EC 2.7.1.48
   dGTP + Cytidine => CMP + dGDP  (cytosol)

32. ATP:CMP phosphotransferase, EC 2.7.4.14
   ATP + CMP <=> ADP + CDP  (cytosol)

33. P1,P4-Bis(5'-nucleosyl)-tetraphosphate nucleotidohydrolase, EC 3.6.1.17
   H2O + UppppU => UTP + UMP  (cytosol)

34. Carbamoyl-phosphate:L-aspartate carbamoyltransferase, EC 2.1.3.2
   L-Aspartate + Carbamoylphosphate => Phosphate + 2 H+ + N-Carbamoyl-L-aspartate  (cytosol)

35. (S)-Dihydroorotate amidohydrolase, EC 3.5.2.3
   H2O + S-Dihydroorotate <=> H+ + N-Carbamoyl-L-aspartate  (cytosol)

36. (S)-Dihydroorotate:(acceptor) oxidoreductase, EC 1.3.1.14, 1.3.99.11, 1.3.3.2
   NADH + H+ + Orotate => NAD + S-Dihydroorotate  (cytosol)

37. Orotidine-5'-phosphate:pyrophosphate phosphoribosyltransferase, EC 2.4.2.10
   PRPP + Orotate => PPi + Orotidylic acid  (cytosol)

38. ATP:dTMP phosphotransferase, EC 2.7.4.12, 2.7.4.9
   ATP + dTMP <=> ADP + dTDP  (cytosol)

39. 5,6-Dihydrouracil amidohydrolase, EC 3.5.2.2
   H2O + Hydrouracil => H+ + 3-Ureidopropanoate  (cytosol)

40. Deoxycytidine aminohydrolase, EC 3.5.4.14, 3.5.4.5
   H2O + H+ + Deoxycytidine => NH3 + Deoxyuridine  (cytosol)

41. 5,6-Dihydrothymine amidohydrolase, EC 3.5.2.2
   H2O + Dihydrothymine => H+ + 3-Ureidoisobutyrate  (cytosol)

42. ATP:pseudouridine 5'-phosphotransferase, EC 2.7.1.83
   ATP + Pseudouridine => ADP + Pseudouridine 5'-phosphate  (cytosol)

43. 2',3'-Cyclic UMP 3'-nucleotidohydrolase, EC 3.1.4.16
   H2O + 2',3'-Cyclic UMP => 3'-UMP  (cytosol)

44. Uridine 3'-monophosphate phosphohydrolase, EC 3.1.3.6
   H2O + 3'-UMP => Phosphate + H+ + Uridine  (cytosol)

45. 2',3'-Cyclic CMP 3'-nucleotidohydrolase, EC 3.1.4.16
   H2O + 2',3'-Cyclic CMP => 3'-CMP  (cytosol)

46. Cytidine 3'-phosphate phosphohydrolase, EC 3.1.3.6
   H2O + 3'-CMP => Phosphate + H+ + Cytidine  (cytosol)

47. TRDR, EC 1.6.4.5, 1.8.1.9
   NADP + trdrd => NADPH + H+ + trdox  (cytosol)

48. 2'-Deoxyuridine 5'-diphosphate:oxidized-thioredoxin, EC 1.17.4.1
   UDP + trdrd => H2O + dUDP + trdox  (cytosol)

Subsystem: Pyrimidine metabolism